One subsystem of AGORA2 Escherichia coli O104 H4 str Ec11 5604, a genome-scale metabolic model of Escherichia coli O104 H4 str Ec11 5604, version 2.01: 18 reactions and 26 genes.

1. 5-Hydroxy-L-Tryptophan Decarboxy-Lyase, EC 4.1.1.28
   5-hydroxy-L-tryptophan + proton -> Carbon dioxide + Serotonin  (cytosol)
   Genes: BAE70_RS15885 or WP_001005579.1

2. 5-Hydroxykynurenamine Decarboxy-Lyase, EC 4.1.1.28
   5-hydroxykynurenine + proton -> 5-Hydroxykynurenamine + Carbon dioxide  (cytosol)
   Genes: WP_001005579.1 or BAE70_RS15885

3. Acetyl Coenzyme A C-Acetyltransferase, EC 2.3.1.9
   2 Acetyl-CoA <-> Acetoacetyl-CoA + Coenzyme A  (cytosol)
   Genes: (BAE70_RS06465 or BAE70_RS15270) or (BAE70_RS15270 or BAE70_RS06465 or BAE70_RS09045 or WP_001206184.1 or WP_000656051.1)

4. anthranilate synthase, EC 4.1.3.27
   chorismate + L-glutamine -> anthranilate + L-glutamate + proton + Pyruvate  (cytosol)
   Genes: 1240766.3.35_2_5.peg or 1240766.3.36_1.peg or 1240766.3.877_1.peg

5. anthranilate phosphoribosyltransferase, EC 2.4.2.18
   anthranilate + 5-Phospho-alpha-D-ribose 1-diphosphate -> Diphosphate + N-(5-Phospho-D-ribosyl)anthranilate  (cytosol)
   Genes: 1240766.3.35_2_5.peg

6. phosphoribosylanthranilate isomerase, EC 5.3.1.24
   N-(5-Phospho-D-ribosyl)anthranilate <-> 1-(2-Carboxyphenylamino)-1-deoxy-D-ribulose 5-phosphate  (cytosol)
   Genes: 1240766.3.34_9_6.peg

7. indole-3-glycerol-phosphate synthase, EC 4.1.1.48
   1-(2-Carboxyphenylamino)-1-deoxy-D-ribulose 5-phosphate + proton -> C-(3-Indolyl)-glycerol 3-phosphate + Carbon dioxide + Water  (cytosol)
   Genes: 1240766.3.34_9_6.peg

8. tryptophan synthase (indoleglycerol phosphate), EC 4.2.1.20
   C-(3-Indolyl)-glycerol 3-phosphate + L-serine -> Glyceraldehyde 3-phosphate + Water + L-tryptophan  (cytosol)
   Genes: 1240766.3.32_10.peg or 1240766.3.33_11.peg

9. (1S,2R)-1-C-(indol-3-yl)glycerol 3-phosphate, EC 4.2.1.20
   C-(3-Indolyl)-glycerol 3-phosphate <-> Glyceraldehyde 3-phosphate + Indole  (cytosol)
   Genes: (BAE70_RS00160 and BAE70_RS00155) or BAE70_RS20395

10. tryptophan synthase (indole), EC 4.2.1.122, 4.2.1.20
   Indole + L-serine -> Water + L-tryptophan  (cytosol)
   Genes: (BAE70_RS00160 and BAE70_RS00155) or BAE70_RS20395

11. L-Tryptophan Decarboxy-Lyase, EC 4.1.1.28
   proton + L-tryptophan -> Carbon dioxide + Tryptamine  (cytosol)
   Genes: BAE70_RS15885 or WP_001005579.1

12. Tryptophan 2-monooxygenase, EC 1.13.12.3
   O2 + L-tryptophan -> Carbon dioxide + Water + Indole-3-acetamide  (cytosol)

13. Tryptophanase (L-tryptophan) irreversible
   Water + L-tryptophan -> Indole + Ammonium + Pyruvate  (cytosol)

14. anthranilate synthase 2, EC 4.1.3.27
   chorismate + Ammonium -> anthranilate + Water + proton + Pyruvate  (cytosol)
   Genes: (BAE70_RS00175 and BAE70_RS00170) or (BAE70_RS20225 or WP_000052202.1)

15. 5-(2-Formylethyl)-4,6-dihydroxypicolinate: NADP+ Oxidoreductase
   5-(beta-Formylethyl)-4,6-dihydroxypicolinate + Water + Nicotinamide adenine dinucleotide phosphate <-> 5-(beta-Carboxyethyl)-4,6-dihydroxypicolinate + 2 proton + Nicotinamide adenine dinucleotide phosphate - reduced  (cytosol)
   Genes: BAE70_RS12605 or WP_001289162.1 or WP_000799956.1

16. 5-(2-Formylethyl)-4,6-dihydroxypicolinate: NAD+ Oxidoreductase
   5-(beta-Formylethyl)-4,6-dihydroxypicolinate + Water + Nicotinamide adenine dinucleotide <-> 5-(beta-Carboxyethyl)-4,6-dihydroxypicolinate + 2 proton + Nicotinamide adenine dinucleotide - reduced  (cytosol)
   Genes: WP_001289162.1 or BAE70_RS12605 or WP_000799956.1

17. Catalase, EC 1.11.1.6
   2 3-hydroxyanthranilate + 4 O2 -> Cinnavalininate + 2 Hydrogen peroxide + 4 proton + 2 superoxide  (cytosol)
   Genes: BAE70_RS02875 or BAE70_RS15815

18. Picolinic Acid Decarboxylase, EC 4.1.1.45
   cis,cis-2-amino-3-(3-oxoprop-1-enyl)but-2-enedioate + proton -> 2-aminomuconate 6-semialdehyde(1-) + Carbon dioxide  (cytosol)
   Genes: WP_001265681.1

Subsystem: Tryptophan metabolism